2-Oxocarboxylic acid metabolism - Novosphingobium olei
KEGG pathway nol01210
Organism: Novosphingobium olei (Prokaryotes > Bacteria > Alphaproteobacteria > Novosphingobium)
Projected from a reference pathway through KEGG orthologs, so not all of it need apply to this organism.
Only part of this genome's gene assignments is listed here.
Class: Pathway map

2-Oxocarboxylic acids, also called 2-oxo acids and alpha-keto acids, are the most elementary set of metabolites that includes pyruvate (2-oxopropanoate), 2-oxobutanoate, oxaloacetate (2-oxosuccinate) and 2-oxoglutarate. This diagram illustrates the architecture of chain extension and modification reaction modules for 2-oxocarboxylic acids. The chain extension module RM001 is a tricarboxylic pathway where acetyl-CoA derived carbon is used to extend the chain length by one. The chain modification modules RM002 (including RM032) and RM033, together with a reductive amination step (RC00006 or RC00036), generate basic and branched-chain amino acids, respectively. The modification module RM030 is used in the biosynthesis of glucosinolates, a class of plant secondary metabolites, for conversion to oxime followed by addition of thio-glucose moiety. Furthermore, the chain extension from 2-oxoadipate to 2-oxosuberate is followed by coenzyme B biosynthesis in methonogenic archaea.

## Valine/isoleucine biosynthesis, pyruvate => valine / 2-oxobutanoate => isoleucine (module M00019, complete in this genome)
Step 1: Pyruvate => (S)-2-Acetolactate. (S)-2-Acetolactate + CO2 <=> 2 Pyruvate (R00226, EC 2.2.1.6). Catalysed by acetolactate synthase I/III small subunit: ilvN (NSDW_19610).
Step 2: (S)-2-Acetolactate <=> 3-Hydroxy-3-methyl-2-oxobutanoic acid (R05071, EC 1.1.1.86). Catalysed by ketol-acid reductoisomerase: ilvC (NSDW_19620).
Step 3: 3-Hydroxy-3-methyl-2-oxobutanoic acid => (R)-2,3-Dihydroxy-3-methylbutanoate. (R)-2,3-Dihydroxy-3-methylbutanoate + NADP+ <=> 3-Hydroxy-3-methyl-2-oxobutanoic acid + NADPH + H+ (R04440, EC 1.1.1.86). Catalysed by ketol-acid reductoisomerase: ilvC.
  Alternative to steps 2-3: (S)-2-Acetolactate => (R)-2,3-Dihydroxy-3-methylbutanoate. (R)-2,3-Dihydroxy-3-methylbutanoate + NADP+ <=> (S)-2-Acetolactate + NADPH + H+ (R04439, EC 1.1.1.86). Catalysed by ketol-acid reductoisomerase: ilvC.
Step 4: (R)-2,3-Dihydroxy-3-methylbutanoate => 3-Methyl-2-oxobutanoic acid. (R)-2,3-Dihydroxy-3-methylbutanoate <=> 3-Methyl-2-oxobutanoic acid + H2O (R04441, EC 4.2.1.9). Catalysed by dihydroxy-acid dehydratase: ilvD (NSDW_14600).
Step 5: 3-Methyl-2-oxobutanoic acid <=> L-Valine. Reaction R01214.
Step 6: New starting compound: 2-Oxobutanoate => (S)-2-Aceto-2-hydroxybutanoate. Pyruvate + 2-Oxobutanoate <=> (S)-2-Aceto-2-hydroxybutanoate + CO2 (R08648, EC 2.2.1.6). Catalysed by acetolactate synthase I/III small subunit: ilvN.
Step 7: (S)-2-Aceto-2-hydroxybutanoate <=> (R)-3-Hydroxy-3-methyl-2-oxopentanoate (R05069, EC 1.1.1.86). Catalysed by ketol-acid reductoisomerase: ilvC.
Step 8: (R)-3-Hydroxy-3-methyl-2-oxopentanoate => (R)-2,3-Dihydroxy-3-methylpentanoate. (R)-2,3-Dihydroxy-3-methylpentanoate + NADP+ <=> (R)-3-Hydroxy-3-methyl-2-oxopentanoate + NADPH + H+ (R05068, EC 1.1.1.86). Catalysed by ketol-acid reductoisomerase: ilvC.
Step 9: (R)-2,3-Dihydroxy-3-methylpentanoate => (S)-3-Methyl-2-oxopentanoic acid. (R)-2,3-Dihydroxy-3-methylpentanoate <=> (S)-3-Methyl-2-oxopentanoic acid + H2O (R05070, EC 4.2.1.9). Catalysed by dihydroxy-acid dehydratase: ilvD.
Step 10: (S)-3-Methyl-2-oxopentanoic acid <=> L-Isoleucine. Reaction R02199.

## Ornithine biosynthesis, glutamate => ornithine (module M00028, complete in this genome)
Step 1: L-Glutamate => N-Acetyl-L-glutamate. Acetyl-CoA + L-Glutamate <=> CoA + N-Acetyl-L-glutamate (R00259, EC 2.3.1.1). Catalysed by glutamate N-acetyltransferase / amino-acid N-acetyltransferase: argJ (NSDW_11230).
Step 2: N-Acetyl-L-glutamate => N-Acetyl-L-glutamate 5-phosphate. ATP + N-Acetyl-L-glutamate <=> ADP + N-Acetyl-L-glutamate 5-phosphate (R02649, EC 2.7.2.8). Catalysed by acetylglutamate kinase: argB (NSDW_00380).
Step 3: N-Acetyl-L-glutamate 5-phosphate => N-Acetyl-L-glutamate 5-semialdehyde. N-Acetyl-L-glutamate 5-semialdehyde + Orthophosphate + NADP+ <=> N-Acetyl-L-glutamate 5-phosphate + NADPH + H+ (R03443, EC 1.2.1.38). Catalysed by N-acetyl-gamma-glutamyl-phosphate reductase: argC (NSDW_27510).
Step 4: N-Acetyl-L-glutamate 5-semialdehyde => N-Acetylornithine. Reaction R02283.
Step 5: N-Acetylornithine => L-Ornithine. N-Acetylornithine + L-Glutamate <=> L-Ornithine + N-Acetyl-L-glutamate (R02282, EC 2.3.1.35). Catalysed by glutamate N-acetyltransferase / amino-acid N-acetyltransferase: argJ.

## Leucine biosynthesis, 2-oxoisovalerate => 2-oxoisocaproate (module M00432, complete in this genome)
Step 1: 3-Methyl-2-oxobutanoic acid + Acetyl-CoA => alpha-Isopropylmalate. alpha-Isopropylmalate + CoA <=> Acetyl-CoA + 3-Methyl-2-oxobutanoic acid + H2O (R01213, EC 2.3.3.13). Catalysed by 2-isopropylmalate synthase: leuA (NSDW_19650).
Step 2: alpha-Isopropylmalate => (2R,3S)-3-Isopropylmalate. alpha-Isopropylmalate <=> 2-Isopropylmaleate + H2O (R03968, EC 4.2.1.33). Catalysed by 3-isopropylmalate/(R)-2-methylmalate dehydratase large subunit: leuC (NSDW_07840); 3-isopropylmalate/(R)-2-methylmalate dehydratase small subunit: leuD (NSDW_07880). Then: (2R,3S)-3-Isopropylmalate <=> 2-Isopropylmaleate + H2O (R04001, EC 4.2.1.33). Catalysed by 3-isopropylmalate/(R)-2-methylmalate dehydratase large subunit: leuC; 3-isopropylmalate/(R)-2-methylmalate dehydratase small subunit: leuD.
Step 3: (2R,3S)-3-Isopropylmalate => 4-Methyl-2-oxopentanoate. (2R,3S)-3-Isopropylmalate + NAD+ <=> (2S)-2-Isopropyl-3-oxosuccinate + NADH + H+ (R04426, EC 1.1.1.85). Catalysed by 3-isopropylmalate dehydrogenase: leuB (NSDW_31110). Then: 4-Methyl-2-oxopentanoate + CO2 <=> (2S)-2-Isopropyl-3-oxosuccinate (R01652). Non-enzymatic.

## Citrate cycle, first carbon oxidation, oxaloacetate => 2-oxoglutarate (module M00010, complete in this genome)
Step 1: Oxaloacetate + Acetyl-CoA => Citrate. Reaction R00351.
Step 2: Citrate => Isocitrate. Citrate <=> cis-Aconitate + H2O (R01325, EC 4.2.1.3). Catalysed by aconitate hydratase A / 2-methylisocitrate dehydratase: acnA (NSDW_01830). Then: Isocitrate <=> cis-Aconitate + H2O (R01900, EC 4.2.1.3). Catalysed by aconitate hydratase A / 2-methylisocitrate dehydratase: acnA. Alternatively: Citrate <=> Isocitrate (R01324, EC 4.2.1.3). Catalysed by aconitate hydratase A / 2-methylisocitrate dehydratase: acnA.
Step 3: Isocitrate => 2-Oxoglutarate. Reaction R01899 then R00268 or R00267 or R00709.

## Isoleucine biosynthesis, pyruvate => 2-oxobutanoate (module M00535, partly present)
Step 1: Pyruvate => (R)-2-Methylmalate. Reaction R07399.
Step 2: (R)-2-Methylmalate => 2-Methylmaleate. (R)-2-Methylmalate <=> 2-Methylmaleate + H2O (R03896, EC 4.2.1.35). Catalysed by 3-isopropylmalate/(R)-2-methylmalate dehydratase large subunit: leuC; 3-isopropylmalate/(R)-2-methylmalate dehydratase small subunit: leuD.
Step 3: 2-Methylmaleate => D-erythro-3-Methylmalate. 2-Methylmaleate + H2O <=> D-erythro-3-Methylmalate (R03898, EC 4.2.1.35). Catalysed by 3-isopropylmalate/(R)-2-methylmalate dehydratase large subunit: leuC; 3-isopropylmalate/(R)-2-methylmalate dehydratase small subunit: leuD.
Step 4: D-erythro-3-Methylmalate => 2-Oxobutanoate. 2-Oxobutanoate + CO2 + NADH + H+ <=> D-erythro-3-Methylmalate + NAD+ (R00994, EC 1.1.1.85). Catalysed by 3-isopropylmalate dehydrogenase: leuB.

## Further reactions
  L-Aspartate => 4-Phospho-L-aspartate. ATP + L-Aspartate <=> ADP + 4-Phospho-L-aspartate (R00480, EC 2.7.2.4). Catalysed by aspartate kinase: NSDW_37010.
  Links 2-Oxoglutarate + L-Phenylalanine and L-Glutamate + Phenylpyruvate. L-Phenylalanine + 2-Oxoglutarate <=> Phenylpyruvate + L-Glutamate (R00694, EC 2.6.1.1). Catalysed by aspartate aminotransferase: NSDW_33540.
  Links 2-Oxoglutarate + L-Tyrosine and L-Glutamate + 3-(4-Hydroxyphenyl)pyruvate. L-Tyrosine + 2-Oxoglutarate <=> 3-(4-Hydroxyphenyl)pyruvate + L-Glutamate (R00734, EC 2.6.1.1). Catalysed by aspartate aminotransferase: NSDW_33540.
  2-Oxoglutarate => Succinyl-CoA. 2 Reduced ferredoxin + Succinyl-CoA + CO2 + 2 H+ <=> 2 Oxidized ferredoxin + 2-Oxoglutarate + CoA (R01197, EC 1.2.7.11, 1.2.7.3). Catalysed by 2-oxoglutarate/2-oxoacid ferredoxin oxidoreductase subunit alpha: NSDW_14320.
  2-Oxoglutarate => Succinyl-CoA. 2-Oxoglutarate + CoA + NAD+ <=> Succinyl-CoA + CO2 + NADH + H+ (R08549, EC 1.2.1.105). Catalysed by dihydrolipoyl dehydrogenase: lpdA (NSDW_07920), lpdA (NSDW_12470); 2-oxoglutarate dehydrogenase E2 component (dihydrolipoamide succinyltransferase): odhB (NSDW_07930).
  2-Oxoadipate => Glutaryl-CoA. 2-Oxoadipate + CoA + NAD+ <=> Glutaryl-CoA + CO2 + NADH + H+ (R01933, EC 1.2.1.-). Catalysed by dihydrolipoyl dehydrogenase: lpdA; 2-oxoglutarate dehydrogenase E2 component (dihydrolipoamide succinyltransferase): odhB.
  Pyruvate => Acetyl-CoA. Pyruvate + CoA + NAD+ <=> Acetyl-CoA + CO2 + NADH + H+ (R00209, EC 1.2.1.104). Catalysed by pyruvate dehydrogenase E1 component subunit alpha: pdhA (NSDW_16490); dihydrolipoyl dehydrogenase: lpdA.
  Pyruvate => Acetyl-CoA. 2 Reduced ferredoxin + Acetyl-CoA + CO2 + 2 H+ <=> 2 Oxidized ferredoxin + Pyruvate + CoA (R01196, EC 1.2.7.11). Catalysed by 2-oxoglutarate/2-oxoacid ferredoxin oxidoreductase subunit alpha: NSDW_14320.
  3-Methyl-2-oxobutanoic acid => 2-Methylpropanoyl-CoA. 3-Methyl-2-oxobutanoic acid + CoA + NAD+ <=> 2-Methylpropanoyl-CoA + CO2 + NADH + H+ (R01210, EC 1.2.1.25). Catalysed by dihydrolipoyl dehydrogenase: lpdA; 2-oxoisovalerate dehydrogenase E2 component (dihydrolipoyl transacylase): NSDW_12150.
  (S)-3-Methyl-2-oxopentanoic acid => (S)-2-Methylbutanoyl-CoA. (S)-3-Methyl-2-oxopentanoic acid + CoA + NAD+ <=> (S)-2-Methylbutanoyl-CoA + CO2 + NADH + H+ (R03171, EC 1.2.1.25). Catalysed by dihydrolipoyl dehydrogenase: lpdA; 2-oxoisovalerate dehydrogenase E2 component (dihydrolipoyl transacylase): NSDW_12150.
  Oxaloacetate <=> L-Aspartate. L-Aspartate + 2-Oxoglutarate <=> Oxaloacetate + L-Glutamate (R00355, EC 2.6.1.1). Catalysed by aspartate aminotransferase: NSDW_33540.
  alpha-Isopropylmalate => (2R,3S)-3-Isopropylmalate. (2R,3S)-3-Isopropylmalate <=> alpha-Isopropylmalate (R10170, EC 4.2.1.33). Catalysed by 3-isopropylmalate/(R)-2-methylmalate dehydratase large subunit: leuC; 3-isopropylmalate/(R)-2-methylmalate dehydratase small subunit: leuD.
  (2R,3S)-3-Isopropylmalate => 4-Methyl-2-oxopentanoate. (2R,3S)-3-Isopropylmalate + NAD+ <=> 4-Methyl-2-oxopentanoate + CO2 + NADH + H+ (R10052, EC 1.1.1.85). Catalysed by 3-isopropylmalate dehydrogenase: leuB.
  4-Methyl-2-oxopentanoate => 3-Methylbutanoyl-CoA. 4-Methyl-2-oxopentanoate + CoA + NAD+ <=> 3-Methylbutanoyl-CoA + CO2 + NADH + H+ (R01651, EC 1.2.1.25). Catalysed by dihydrolipoyl dehydrogenase: lpdA; 2-oxoisovalerate dehydrogenase E2 component (dihydrolipoyl transacylase): NSDW_12150.
  2-(2'-Methylthio)ethylmalic acid <=> 3-(2'-Methylthio)ethylmalic acid (R08620, EC 4.2.1.170). Catalysed by 3-isopropylmalate/(R)-2-methylmalate dehydratase large subunit: leuC.
  2-(3'-Methylthio)propylmalic acid <=> 3-(3'-Methylthio)propylmalic acid (R08624, EC 4.2.1.170). Catalysed by 3-isopropylmalate/(R)-2-methylmalate dehydratase large subunit: leuC.
  2-(4'-Methylthio)butylmalic acid <=> 3-(4'-Methylthio)butylmalic acid (R08628, EC 4.2.1.170). Catalysed by 3-isopropylmalate/(R)-2-methylmalate dehydratase large subunit: leuC.
  2-(5'-Methylthio)pentylmalic acid <=> 3-(5'-Methylthio)pentylmalic acid (R08634, EC 4.2.1.170). Catalysed by 3-isopropylmalate/(R)-2-methylmalate dehydratase large subunit: leuC.
  2-(6'-Methylthio)hexylmalic acid <=> 3-(6'-Methylthio)hexylmalic acid (R08641, EC 4.2.1.170). Catalysed by 3-isopropylmalate/(R)-2-methylmalate dehydratase large subunit: leuC.
  2-(7'-Methylthio)heptylmalic acid <=> 3-(7'-Methylthio)heptylmalic acid (R08645, EC 4.2.1.170). Catalysed by 3-isopropylmalate/(R)-2-methylmalate dehydratase large subunit: leuC.

## Modules complete in this genome
  Valine/isoleucine biosynthesis, pyruvate => valine / 2-oxobutanoate => isoleucine (M00019)
  Ornithine biosynthesis, glutamate => ornithine (M00028)
  Citrate cycle, first carbon oxidation, oxaloacetate => 2-oxoglutarate (M00010)
  Citrate cycle, second carbon oxidation, 2-oxoglutarate => oxaloacetate (M00011)
  Leucine biosynthesis, 2-oxoisovalerate => 2-oxoisocaproate (M00432)
